One subsystem of ProkkaHalomonasModel (EnuhBlaise/Halomonas-elongata-Genome-Scale-Model), a genome-scale metabolic model of an organism or community that the file does not name: 14 reactions and 12 genes.
The model file names no subsystems; reactions are grouped by the subsystem or pathway that their identifiers have in BiGG, VMH, KEGG or MetaCyc, so a group may be only a fragment of its pathway.

1. Fatty acid biosynthesis (n-C10:0)
   Acetoacetyl-ACP + 11 H+ + 3 Malonyl-[acyl-carrier protein] + 8 NADPH => 3 Acyl carrier protein + 3 CO2 + Decanoyl-ACP (n-C10:0ACP) + 4 H2O + 8 NADP+  (cytosol)
   Genes: (JKPJFFLP_00331 and JKPJFFLP_02251 and JKPJFFLP_03761) or (JKPJFFLP_00331 and JKPJFFLP_03761 and JKPJFFLP_04071)

2. Fatty acid biosynthesis (n-C12:0)
   Decanoyl-ACP (n-C10:0ACP) + 3 H+ + Malonyl-[acyl-carrier protein] + 2 NADPH => Acyl carrier protein + CO2 + Dodecanoyl-ACP (n-C12:0ACP) + H2O + 2 NADP+  (cytosol)
   Genes: (JKPJFFLP_00331 and JKPJFFLP_02251 and JKPJFFLP_03761) or (JKPJFFLP_00331 and JKPJFFLP_03761 and JKPJFFLP_04071)

3. Fatty acid biosynthesis (n-C14:0)
   Dodecanoyl-ACP (n-C12:0ACP) + 3 H+ + Malonyl-[acyl-carrier protein] + 2 NADPH => Acyl carrier protein + CO2 + H2O + Myristoyl-ACP (n-C14:0ACP) + 2 NADP+  (cytosol)
   Genes: (JKPJFFLP_00331 and JKPJFFLP_02251 and JKPJFFLP_03761) or (JKPJFFLP_00331 and JKPJFFLP_03761 and JKPJFFLP_04071)

4. Fatty acid biosynthesis (n-C16:0)
   3 H+ + Malonyl-[acyl-carrier protein] + Myristoyl-ACP (n-C14:0ACP) + 2 NADPH => Acyl carrier protein + CO2 + H2O + 2 NADP+ + Palmitoyl-ACP (n-C16:0ACP)  (cytosol)
   Genes: (JKPJFFLP_00331 and JKPJFFLP_02251 and JKPJFFLP_03761) or (JKPJFFLP_00331 and JKPJFFLP_03761 and JKPJFFLP_04071)

5. Fatty acid biosynthesis (n-C18:0)
   3 H+ + Malonyl-[acyl-carrier protein] + 2 NADPH + Palmitoyl-ACP (n-C16:0ACP) => Acyl carrier protein + CO2 + H2O + 2 NADP+ + Octadecanoyl-ACP (n-C18:0ACP)  (cytosol)
   Genes: (JKPJFFLP_00331 and JKPJFFLP_02251 and JKPJFFLP_03761) or (JKPJFFLP_00331 and JKPJFFLP_03761 and JKPJFFLP_04071)

6. Fatty acid biosynthesis (n-C18:1)
   2 H+ + Malonyl-[acyl-carrier protein] + NADPH + Palmitoyl-ACP (n-C16:0ACP) => Acyl carrier protein + CO2 + H2O + NADP+ + Cis-octadec-11-enoyl-[acyl-carrier protein] (n-C18:1)  (cytosol)
   Genes: (JKPJFFLP_00331 and JKPJFFLP_02251 and JKPJFFLP_03761) or (JKPJFFLP_00331 and JKPJFFLP_03761 and JKPJFFLP_04071)

7. KAS HP2
   2 H+ + Malonyl-[acyl-carrier protein] + NADPH + Palmitoyl-ACP (n-C16:0ACP) => (R)-3-Hydroxyoctadecanoyl-[acyl-carrier protein] + Acyl carrier protein + CO2 + NADP+  (cytosol)
   Genes: (JKPJFFLP_03761 and JKPJFFLP_04521) or (JKPJFFLP_00331 and JKPJFFLP_02251 and JKPJFFLP_03761) or (JKPJFFLP_00331 and JKPJFFLP_03761 and JKPJFFLP_04071)

8. Fatty acid biosynthesis (n-C16:1)
   2 H+ + Malonyl-[acyl-carrier protein] + Myristoyl-ACP (n-C14:0ACP) + NADPH => Acyl carrier protein + CO2 + H2O + Cis-hexadec-9-enoyl-[acyl-carrier protein] (n-C16:1) + NADP+  (cytosol)
   Genes: (JKPJFFLP_00331 and JKPJFFLP_02251 and JKPJFFLP_03761) or (JKPJFFLP_00331 and JKPJFFLP_03761 and JKPJFFLP_04071)

9. KAS HP
   2 H+ + Malonyl-[acyl-carrier protein] + Myristoyl-ACP (n-C14:0ACP) + NADPH => R-3-hydroxypalmitoyl-[acyl-carrier protein] + Acyl carrier protein + CO2 + NADP+  (cytosol)
   Genes: (JKPJFFLP_00331 and JKPJFFLP_02251 and JKPJFFLP_03761) or (JKPJFFLP_00331 and JKPJFFLP_03761 and JKPJFFLP_04071)

10. Fatty acid biosynthesis (n-C14:1)
   Dodecanoyl-ACP (n-C12:0ACP) + 2 H+ + Malonyl-[acyl-carrier protein] + NADPH => Acyl carrier protein + CO2 + H2O + NADP+ + Cis-tetradec-7-enoyl-[acyl-carrier protein] (n-C14:1)  (cytosol)
   Genes: (JKPJFFLP_00331 and JKPJFFLP_02251 and JKPJFFLP_03761) or (JKPJFFLP_00331 and JKPJFFLP_03761 and JKPJFFLP_04071)

11. C180SN
   Acetoacetyl-ACP + 23 H+ + 7 Malonyl-[acyl-carrier protein] + 16 NADPH => 7 Acyl carrier protein + 7 CO2 + 8 H2O + 16 NADP+ + Octadecanoyl-ACP (n-C18:0ACP)  (cytosol)
   Genes: JKPJFFLP_03761 and JKPJFFLP_04521

12. B-ketoacyl synthetase (octadecanoate), EC 2.3.1.41
   Acetyl-CoA + 23 H+ + 8 Malonyl-CoA + 16 NADPH => 8 CO2 + 9 CoA + 7 H2O + 16 NADP+ + Octadecanoate (n-C18:0)  (cytosol)
   Genes: JKPJFFLP_01337 or (JKPJFFLP_01337 and JKPJFFLP_01339 and JKPJFFLP_01340 and JKPJFFLP_01341 and JKPJFFLP_03149) or (JKPJFFLP_01337 and JKPJFFLP_01339 and JKPJFFLP_01340 and JKPJFFLP_03640 and JKPJFFLP_04318)

13. B-ketoacyl synthetase (n-C18:1)
   Acetyl-CoA + 22 H+ + 8 Malonyl-CoA + 15 NADPH => 8 CO2 + 9 CoA + 7 H2O + 15 NADP+ + Octadecenoate (n-C18:1)  (cytosol)
   Genes: JKPJFFLP_01337 or (JKPJFFLP_01337 and JKPJFFLP_01339 and JKPJFFLP_01340 and JKPJFFLP_01341 and JKPJFFLP_03149) or (JKPJFFLP_01337 and JKPJFFLP_01339 and JKPJFFLP_01340 and JKPJFFLP_03640 and JKPJFFLP_04318)

14. B-ketoacyl synthetase (n-C16:1)
   Acetyl-CoA + 19 H+ + 7 Malonyl-CoA + 13 NADPH => 7 CO2 + 8 CoA + 6 H2O + Hexadecenoate (n-C16:1) + 13 NADP+  (cytosol)
   Genes: JKPJFFLP_01337 or (JKPJFFLP_01337 and JKPJFFLP_01339 and JKPJFFLP_01340 and JKPJFFLP_01341 and JKPJFFLP_03149) or (JKPJFFLP_01337 and JKPJFFLP_01339 and JKPJFFLP_01340 and JKPJFFLP_03640 and JKPJFFLP_04318)

Genes: JKPJFFLP_00331, JKPJFFLP_02251, JKPJFFLP_03761, JKPJFFLP_04071, JKPJFFLP_04521, JKPJFFLP_01337, JKPJFFLP_01339, JKPJFFLP_01340, JKPJFFLP_01341, JKPJFFLP_03149, JKPJFFLP_03640, JKPJFFLP_04318

Subsystem: Fatty acid synthesis